One subsystem of 1319.3 (emmamglass/Bacterial_Pathogens_GENRE_Database), a genome-scale metabolic model of Streptococcus sp. 'group B': 17 reactions and 26 genes.
The model file names no subsystems; reactions are grouped by the subsystem or pathway that their identifiers have in BiGG, VMH, KEGG or MetaCyc, so a group may be only a fragment of its pathway.
The model names genes by KEGG entries, such as vao:FA707_01720. These are probably homologs, not this organism's own genes.

1. UDPglucose:alpha-D-galactose-1-phosphate uridylyltransferase, EC 2.7.7.12
   UDP-glucose + D-Galactose 1-phosphate ⇌ UDP-galactose + Glucose-1-phosphate  (cytosol)
   Genes: vao:FA707_01720 or tme:Tmel_0076

2. 4-epimerase, EC 5.1.3.2
   UDP-glucose ⇌ UDP-galactose  (cytosol)
   Genes: erf:FIU90_05980 or sak:SAK_1882

3. Protein-N(pai)-phosphohistidine:N-Acetyl-D-galactosamine N(pai)-phosphotransferase, EC 2.7.1.69
   N-Acetyl-beta-D-galactosamine + Protein N-pros-phosphohistidine ⇌ N-Acetyl-D-galactosamine 6-phosphate + Protein histidine  (cytosol)
   Genes: sagt:GBSCOH1_1692 or sag:SAG1899 or sag:SAG1900 or sag:SAG1902

4. Protein-N(pai)-phosphohistidine:sugar N(pai)-phosphotransferase, EC 2.7.1.69
   Dulcose + Protein N-pros-phosphohistidine ⇌ Galactitol 1-phosphate + Protein histidine  (cytosol)
   Genes: sagt:GBSCOH1_1652 or erh:ERH_0134 or ega:AL523_07180 or olo:ADJ70_10450

5. Protein-N(pai)-phosphohistidine:sugar N(pai)-phosphotransferase, EC 2.7.1.69
   beta-Lactose + Protein N-pros-phosphohistidine ⇌ Lactose-6-phosphate + Protein histidine  (cytosol)
   Genes: eft:M395_00605 or sscu:CEP64_06365 or scv:A4G25_04600

6. Protein-N(Pai)-Phosphohistidine:D-Galactosamine N(Pai)-Phosphotransferase, EC 2.7.1.69
   D-Chondrosamine + Protein N-pros-phosphohistidine ⇌ D-Galactosamine 6-phosphate + Protein histidine  (cytosol)
   Genes: sag:SAG1902

7. Lactose galactohydrolase, EC 3.2.1.108
   beta-Lactose + H2O ⇌ beta D-Galactose + ALPHA-D-GLUCOSE  (cytosol)
   Genes: pds:CAY62_04650

8. Sucrose Alpha-Glucohydrolase, EC 3.2.1.10, 3.2.1.20, 3.2.1.26
   H2O + Sucrose ⇌ D-Fructose + ALPHA-D-GLUCOSE  (cytosol)
   Genes: sagt:GBSCOH1_1542 or cbe:Cbei_0735

9. Stachyose Fructohydrolase, EC 3.2.1.26
   Stachyose + H2O ⇌ Manninotriose + D-Fructose  (cytosol)
   Genes: sagt:GBSCOH1_1542

10. Raffinose Fructohydrolase, EC 3.2.1.26
   Melitose + H2O ⇌ Melibiose + D-Fructose  (cytosol)
   Genes: sagt:GBSCOH1_1542

11. D-Galactose 6-phosphate ketol-isomerase, EC 5.3.1.26
   6-Phospho-D-galactose ⇌ D-Tagatose 6-phosphate  (cytosol)
   Genes: sagt:GBSCOH1_1726 or sag:SAG1930

12. CTP:D-Tagatose 6-phosphate 1-phosphotransferase, EC 2.7.1.11
   CTP + D-Tagatose 6-phosphate ⇌ D-Tagatose 1,6-biphosphate + H+ + CDP  (cytosol)
   Genes: sagt:GBSCOH1_0841

13. ITP:D-Tagatose 6-phosphate 1-phosphotransferase, EC 2.7.1.11
   ITP + D-Tagatose 6-phosphate ⇌ IDP + H+ + D-Tagatose 1,6-biphosphate  (cytosol)
   Genes: sagt:GBSCOH1_0841

14. UTP:D-Tagatose 6-phosphate 1-phosphotransferase, EC 2.7.1.11
   UTP + D-Tagatose 6-phosphate ⇌ UDP + H+ + D-Tagatose 1,6-biphosphate  (cytosol)
   Genes: sagt:GBSCOH1_0841

15. ATP:D-tagatose-6-phosphate 1-phosphotransferase, EC 2.7.1.11, 2.7.1.144, 2.7.1.56
   ATP + D-Tagatose 6-phosphate ⇌ ADP + H+ + D-Tagatose 1,6-biphosphate  (cytosol)
   Genes: sagt:GBSCOH1_0841 or sagt:GBSCOH1_1722 or sag:SAG1929

16. D-Tagatose 1,6-Bisphosphate D-Glyceraldehyde-3-Phosphate-Lyase (Glycerone-Phosphate-Forming), EC 4.1.2.40
   D-Tagatose 1,6-biphosphate ⇌ Glycerone-phosphate + Glyceraldehyde3-phosphate  (cytosol)
   Genes: sag:SAG1928

17. Galactan Galactohydrolase, EC 3.2.1.145, 3.2.1.23
   H2O → beta D-Galactose  (cytosol)
   Genes: arh:AHiyo8_44430 or bsca:BBSC_0689

Genes: vao:FA707_01720, tme:Tmel_0076, sagt:GBSCOH1_1692, sag:SAG1899, sag:SAG1900, sag:SAG1902, pds:CAY62_04650, erf:FIU90_05980, sak:SAK_1882, sagt:GBSCOH1_1726, sag:SAG1930, arh:AHiyo8_44430, bsca:BBSC_0689, sagt:GBSCOH1_1652, erh:ERH_0134, ega:AL523_07180, olo:ADJ70_10450, sagt:GBSCOH1_0841, sagt:GBSCOH1_1722, sag:SAG1929, sagt:GBSCOH1_1542, cbe:Cbei_0735, eft:M395_00605, sscu:CEP64_06365, scv:A4G25_04600, sag:SAG1928

Subsystem: Galactose metabolism